EMBL GEMs Mageeibacillus indolicus UPII9 5: Pyruvate metabolism
Organism: Mageeibacillus indolicus UPII9 5
6 reactions and 6 genes.
The model file names no subsystems; reactions are grouped by the subsystem or pathway that their identifiers have in BiGG, VMH, KEGG or MetaCyc, so a group may be only a fragment of its pathway.

1. Acetaldehyde dehydrogenase (acetylating), EC 1.2.1.10
   Acetaldehyde + CoA + NAD+ <-> Acetyl-CoA + H+ + NADH  (cytosol)
   Genes: WP_012993750.1

2. Phosphotransacetylase, EC 2.3.1.8
   Acetyl-CoA + Phosphate <-> Acetyl phosphate + CoA  (cytosol)
   Genes: WP_041705656.1

3. Acetate kinase, EC 2.7.2.15
   Acetate + ATP <-> Acetyl phosphate + ADP  (cytosol)
   Genes: WP_012993037.1

4. Lactate racemase, EC 5.1.2.1
   L-Lactate <-> D-Lactate  (cytosol)
   Genes: WP_012992713.1

5. Oxaloacetate decarboxylase sodium pump
   H+ [cytosol] + 2 Sodium [cytosol] + Oxaloacetate [cytosol] -> CO2 [cytosol] + Pyruvate [cytosol] + 2 Sodium [periplasm]

6. Pyruvate formate lyase, EC 2.3.1.54
   CoA + Pyruvate -> Acetyl-CoA + Formate  (cytosol)
   Genes: WP_012993408.1 or (WP_012993408.1 and WP_012993409.1)

Genes: WP_012993750.1, WP_012993037.1, WP_012992713.1, WP_012993408.1, WP_012993409.1, WP_041705656.1